Biosynthesis of secondary metabolites - Streptococcus pneumoniae Hungary19A 6 (serotype 19A) (part 2 of 2)
KEGG pathway spv01110
Organism: Streptococcus pneumoniae Hungary19A 6 (serotype 19A) (Prokaryotes > Bacteria > Bacilli > Streptococcus)
Projected from a reference pathway through KEGG orthologs, so not all of it need apply to this organism.

[Further reactions]
Dimethylallyl diphosphate <=> tRNA containing 6-isopentenyladenosine. Dimethylallyl diphosphate + tRNA adenine <=> Diphosphate + tRNA containing 6-isopentenyladenosine (R01122, EC 2.5.1.75). Catalysed by tRNA dimethylallyltransferase: miaA (SPH_0766).
(S)-2-Acetolactate <=> (R)-Acetoin. (S)-2-Acetolactate <=> (R)-Acetoin + CO2 (R02948, EC 4.1.1.5). Catalysed by acetolactate decarboxylase: budA (SPH_1523).
L-Valine <=> 3-Methyl-2-oxobutanoic acid. L-Valine + Pyruvate <=> 3-Methyl-2-oxobutanoic acid + L-Alanine (R01215, EC 2.6.1.66). Catalysed by alanine-synthesizing transaminase: SPH_2136.
L-Glutamate <=> L-Glutamyl 5-phosphate. ATP + L-Glutamate <=> ADP + L-Glutamyl 5-phosphate (R00239, EC 2.7.2.11). Catalysed by glutamate 5-kinase: proB (SPH_1040).
3-Phospho-D-glycerate <=> 3-Phospho-D-glyceroyl phosphate. ATP + 3-Phospho-D-glycerate <=> ADP + 3-Phospho-D-glyceroyl phosphate (R01512, EC 2.7.2.3). Catalysed by phosphoglycerate kinase: pgk (SPH_0608).
L-Serine <=> Pyruvate. L-Serine <=> Pyruvate + Ammonia (R00220, EC 4.3.1.17, 4.3.1.19). Catalysed by L-serine dehydratase: sdaAA (SPH_0205), sdaAB (SPH_0206); threonine dehydratase: ilvA (SPH_0556).
L-Cystathionine <=> L-Homocysteine. L-Cystathionine + H2O <=> L-Homocysteine + Ammonia + Pyruvate (R01286, EC 4.4.1.13). Catalysed by cysteine-S-conjugate beta-lyase: SPH_1636.
2-Oxo-5-methylthiopentanoic acid <=> Homomethionine. 2-Oxo-5-methylthiopentanoic acid + L-Amino acid <=> Homomethionine + 2-Oxo acid (R08622, EC 2.6.1.-). Catalysed by branched-chain amino acid aminotransferase: ilvE.
L-Homocysteine <=> L-Methionine. 5-Methyltetrahydropteroyltri-L-glutamate + L-Homocysteine <=> Tetrahydropteroyltri-L-glutamate + L-Methionine (R04405, EC 2.1.1.14). Catalysed by 5-methyltetrahydropteroyltriglutamate--homocysteine methyltransferase: metE (SPH_0684).
D-Glycerate <=> 2-Phospho-D-glycerate. D-Glycerate + ATP <=> 2-Phospho-D-glycerate + ADP (R08572, EC 2.7.1.165). Catalysed by glycerate 2-kinase: SPH_1221.
2-Phospho-D-glycerate <=> Phosphoenolpyruvate. 2-Phospho-D-glycerate <=> Phosphoenolpyruvate + H2O (R00658, EC 4.2.1.11). Catalysed by enolase 1/2/3: eno (SPH_1222).
2-Phospho-D-glycerate <=> 3-Phospho-D-glycerate (R01518, EC 5.4.2.11). Catalysed by 2,3-bisphosphoglycerate-dependent phosphoglycerate mutase: SPH_1765.
Ammonia <=> Carbamoyl phosphate. ATP + Ammonia + HCO3- <=> ADP + Carbamoyl phosphate + H2O (R00150, EC 2.7.2.2). Catalysed by carbamate kinase: arcC (SPH_2342).
Ammonia <=> L-Glutamine. L-Glutamine + H2O <=> L-Glutamate + Ammonia (R00256, EC 6.3.5.5). Catalysed by carbamoyl-phosphate synthase large subunit: carB; carbamoyl-phosphate synthase small subunit: carA.
L-Proline <=> (S)-1-Pyrroline-5-carboxylate. L-Proline + NAD+ <=> (S)-1-Pyrroline-5-carboxylate + NADH + H+ (R01248, EC 1.5.1.2). Catalysed by pyrroline-5-carboxylate reductase: proC (SPH_1042).
L-Proline <=> (S)-1-Pyrroline-5-carboxylate. L-Proline + NADP+ <=> (S)-1-Pyrroline-5-carboxylate + NADPH + H+ (R01251, EC 1.5.1.2). Catalysed by pyrroline-5-carboxylate reductase: proC.
ATP + Glycerol <=> ADP + sn-Glycerol 3-phosphate (R00847, EC 2.7.1.30). Catalysed by glycerol kinase: glpK (SPH_2381).
Links Glycerol and Glycerone. Glycerol + NAD+ <=> Glycerone + NADH + H+ (R01034, EC 1.1.1.6). Catalysed by glycerol dehydrogenase: SPH_0371.
Phosphatidate <=> CDP-diacylglycerol. CTP + Phosphatidate <=> Diphosphate + CDP-diacylglycerol (R01799, EC 2.7.7.41). Catalysed by phosphatidate cytidylyltransferase: cdsA (SPH_0379).
Phosphatidate <=> 1-Acyl-sn-glycerol 3-phosphate. Phosphatidate + CoA <=> 1-Acyl-sn-glycerol 3-phosphate + Acyl-CoA (R02241, EC 2.3.1.51). Catalysed by 1-acyl-sn-glycerol-3-phosphate acyltransferase: SPH_1737.
ADP <=> ATP. ATP + NDP <=> ADP + Nucleoside triphosphate (R00331, EC 2.7.4.6). Catalysed by nucleoside-diphosphate kinase: SPH_2100.
L-Glutamate 5-semialdehyde <=> L-Glutamyl 5-phosphate. L-Glutamate 5-semialdehyde + Orthophosphate + NADP+ <=> L-Glutamyl 5-phosphate + NADPH + H+ (R03313, EC 1.2.1.41). Catalysed by glutamate-5-semialdehyde dehydrogenase: proA (SPH_1041).
S-Adenosylmethioninamine + Putrescine <=> Spermidine. S-Adenosylmethioninamine + Putrescine <=> 5'-Methylthioadenosine + Spermidine (R01920, EC 2.5.1.16). Catalysed by spermidine synthase: speE (SPH_1027).
sn-Glycerol 3-phosphate <=> Glycerone phosphate. sn-Glycerol 3-phosphate + NAD+ <=> Glycerone phosphate + NADH + H+ (R00842, EC 1.1.1.94). Catalysed by glycerol-3-phosphate dehydrogenase (NAD(P)+): SPH_2278.
sn-Glycerol 3-phosphate <=> Glycerone phosphate. sn-Glycerol 3-phosphate + NADP+ <=> Glycerone phosphate + NADPH + H+ (R00844, EC 1.1.1.94). Catalysed by glycerol-3-phosphate dehydrogenase (NAD(P)+): SPH_2278.
sn-Glycerol 3-phosphate <=> Glycerone phosphate. sn-Glycerol 3-phosphate + Oxygen <=> Glycerone phosphate + Hydrogen peroxide (R00846, EC 1.1.3.21). Catalysed by alpha-glycerophosphate oxidase: SPH_2380.
sn-Glycerol 3-phosphate <=> 1-Acyl-sn-glycerol 3-phosphate. Acyl phosphate + sn-Glycerol 3-phosphate <=> 1-Acyl-sn-glycerol 3-phosphate + Orthophosphate (R12241, EC 2.3.1.275). Catalysed by acyl phosphate:glycerol-3-phosphate acyltransferase: SPH_0951.
D-Ribulose 5-phosphate <=> D-Xylulose 5-phosphate (R01529, EC 5.1.3.1). Catalysed by ribulose-phosphate 3-epimerase: rpe (SPH_2124).
D-Fructose 6-phosphate <=> D-Fructose 1,6-bisphosphate. ATP + D-Fructose 6-phosphate <=> ADP + D-Fructose 1,6-bisphosphate (R00756, EC 2.7.1.11). Catalysed by 6-phosphofructokinase 1: pfkA (SPH_1003).
D-Fructose 1,6-bisphosphate <=> Glycerone phosphate + D-Glyceraldehyde 3-phosphate (R01068, EC 4.1.2.13). Catalysed by fructose-bisphosphate aldolase, class II: fba (SPH_0699).
D-Glyceraldehyde 3-phosphate <=> Glycerone phosphate (R01015, EC 5.3.1.1). Catalysed by triosephosphate isomerase (TIM): tpiA (SPH_1688).
D-Glyceraldehyde 3-phosphate <=> 3-Phospho-D-glyceroyl phosphate. D-Glyceraldehyde 3-phosphate + Orthophosphate + NAD+ <=> 3-Phospho-D-glyceroyl phosphate + NADH + H+ (R01061, EC 1.2.1.12). Catalysed by glyceraldehyde 3-phosphate dehydrogenase (phosphorylating): gap (SPH_2168).
D-Glyceraldehyde 3-phosphate + D-Fructose 6-phosphate <=> D-Erythrose 4-phosphate + D-Xylulose 5-phosphate. D-Fructose 6-phosphate + D-Glyceraldehyde 3-phosphate <=> D-Erythrose 4-phosphate + D-Xylulose 5-phosphate (R01067, EC 2.2.1.1). Catalysed by transketolase: tkt1 (SPH_1729), tkt2 (SPH_2183), SPH_2319, SPH_2320.
D-Glyceraldehyde 3-phosphate + Sedoheptulose 7-phosphate <=> D-Xylulose 5-phosphate + D-Ribose 5-phosphate. Sedoheptulose 7-phosphate + D-Glyceraldehyde 3-phosphate <=> D-Ribose 5-phosphate + D-Xylulose 5-phosphate (R01641, EC 2.2.1.1). Catalysed by transketolase: tkt1, tkt2, SPH_2319, SPH_2320.
D-Ribose 5-phosphate <=> 5-Phospho-alpha-D-ribose 1-diphosphate. ATP + D-Ribose 5-phosphate <=> AMP + 5-Phospho-alpha-D-ribose 1-diphosphate (R01049, EC 2.7.6.1). Catalysed by ribose-phosphate pyrophosphokinase: SPH_0127, SPH_1186.
D-Ribose 5-phosphate <=> D-Ribulose 5-phosphate (R01056, EC 5.3.1.6). Catalysed by ribose 5-phosphate isomerase A: rpiA (SPH_0926).
Deacetylcephalosporin C <=> Cephalosporin C. Cephalosporin C + H2O <=> Deacetylcephalosporin C + Acetate (R03062, EC 3.1.1.41). Catalysed by cephalosporin-C deacetylase: SPH_1800.
Indole <=> L-Tryptophan. L-Serine + Indole <=> L-Tryptophan + H2O (R00674, EC 4.2.1.20). Catalysed by tryptophan synthase alpha chain: trpA; tryptophan synthase beta chain: trpB.
L-Arginine <=> L-Citrulline. L-Arginine + H2O <=> L-Citrulline + Ammonia (R00552, EC 3.5.3.6). Catalysed by arginine deiminase: arcA (SPH_2340).
L-Arginine <=> Agmatine. L-Arginine <=> Agmatine + CO2 (R00566, EC 4.1.1.19). Catalysed by arginine decarboxylase: SPH_1026.
Agmatine <=> N-Carbamoylputrescine. Agmatine + H2O <=> N-Carbamoylputrescine + Ammonia (R01416, EC 3.5.3.12). Catalysed by agmatine deiminase: aguA (SPH_1030).
Agmatine <=> N1-[(S)-3-amino-3-carboxypropyl]agmatine. N1-[(S)-3-amino-3-carboxypropyl]agmatine + NADP+ + H2O <=> Agmatine + L-Aspartate 4-semialdehyde + NADPH + H+ (R13291, EC 1.5.1.55). Catalysed by carboxyaminopropylagmatine dehydrogenase: lys (SPH_1028).
N1-[(S)-3-amino-3-carboxypropyl]agmatine <=> N1-(3-Aminopropyl)agmatine. N1-[(S)-3-amino-3-carboxypropyl]agmatine <=> N1-(3-Aminopropyl)agmatine + CO2 (R13284, EC 4.1.1.127). Catalysed by carboxyaminopropylagmatine decarboxylase: nspC (SPH_1029).
Prephenate <=> 3-(4-Hydroxyphenyl)pyruvate. Prephenate + NAD+ <=> 3-(4-Hydroxyphenyl)pyruvate + CO2 + NADH + H+ (R01728, EC 1.3.1.12). Catalysed by prephenate dehydrogenase: SPH_1505.
D-Glucose 1-phosphate <=> alpha-D-Glucose 6-phosphate (R00959, EC 5.4.2.2). Catalysed by phosphoglucomutase: SPH_1610.
alpha-D-Glucose 6-phosphate <=> beta-D-Glucose 6-phosphate (R02739, EC 5.3.1.9). Catalysed by glucose-6-phosphate isomerase: pgi (SPH_2257).
beta-D-Glucose 6-phosphate <=> D-Glucono-1,5-lactone 6-phosphate. beta-D-Glucose 6-phosphate + NADP+ <=> D-Glucono-1,5-lactone 6-phosphate + NADPH + H+ (R02736, EC 1.1.1.363, 1.1.1.49). Catalysed by glucose-6-phosphate 1-dehydrogenase: zwf (SPH_1358).
D-Glucono-1,5-lactone 6-phosphate <=> 6-Phospho-D-gluconate. D-Glucono-1,5-lactone 6-phosphate + H2O <=> 6-Phospho-D-gluconate (R02035, EC 3.1.1.31). Catalysed by 6-phosphogluconolactonase: SPH_1617.
6-Phospho-D-gluconate <=> D-Ribulose 5-phosphate. 6-Phospho-D-gluconate + NADP+ <=> D-Ribulose 5-phosphate + CO2 + NADPH + H+ (R01528, EC 1.1.1.44). Catalysed by 6-phosphogluconate dehydrogenase: gnd (SPH_0482).
6-Phospho-D-gluconate <=> D-Ribulose 5-phosphate. 6-Phospho-D-gluconate + NAD+ <=> D-Ribulose 5-phosphate + CO2 + NADH + H+ (R10221, EC 1.1.1.343). Catalysed by 6-phosphogluconate dehydrogenase: gnd.
beta-D-Glucose 6-phosphate <=> D-Glucono-1,5-lactone 6-phosphate. beta-D-Glucose 6-phosphate + NAD+ <=> D-Glucono-1,5-lactone 6-phosphate + NADH + H+ (R10907, EC 1.1.1.363). Catalysed by glucose-6-phosphate 1-dehydrogenase: zwf.
alpha-D-Glucose 6-phosphate <=> beta-D-Fructose 6-phosphate (R02740, EC 5.3.1.9). Catalysed by glucose-6-phosphate isomerase: pgi.
alpha-D-Glucose 6-phosphate <=> D-Fructose 6-phosphate (R13199, EC 5.3.1.9). Catalysed by glucose-6-phosphate isomerase: pgi.
D-Glucose 1-phosphate <=> D-Glucose 6-phosphate (R08639, EC 5.4.2.2). Catalysed by phosphoglucomutase: SPH_1610.
D-Glucose 6-phosphate <=> D-Glucose. ATP + D-Glucose <=> ADP + D-Glucose 6-phosphate (R00299, EC 2.7.1.2). Catalysed by glucokinase: SPH_0763.
D-Glucose 6-phosphate <=> D-Fructose 6-phosphate (R00771, EC 5.3.1.9). Catalysed by glucose-6-phosphate isomerase: pgi.
1D-myo-Inositol 3-phosphate <=> myo-Inositol. 1D-myo-Inositol 3-phosphate + H2O <=> myo-Inositol + Orthophosphate (R01187, EC 3.1.3.25). Catalysed by myo-inositol-1(or 4)-monophosphatase: SPH_1534.
Starch <=> D-Glucose 1-phosphate. Starch + Orthophosphate <=> Amylose + D-Glucose 1-phosphate (R02111, EC 2.4.1.1). Catalysed by glycogen phosphorylase: SPH_2295; 4-alpha-glucanotransferase: malQ (SPH_2296); pullulanase: pulA (SPH_1211).
Starch <=> Maltose + Dextrin. Starch <=> Dextrin + Maltose (R02112, EC 3.2.1.1, 3.2.1.133). Catalysed by alpha-amylase: SPH_1513; cyclomaltodextrinase / maltogenic alpha-amylase / neopullulanase: SPH_1147, SPH_1270.
Maltodextrin <=> Maltose. Maltodextrin + H2O <=> Maltose (R11262, EC 3.2.1.1, 3.2.1.133). Catalysed by alpha-amylase: SPH_1513; cyclomaltodextrinase / maltogenic alpha-amylase / neopullulanase: SPH_1147, SPH_1270.
L-Homoserine <=> O-Succinyl-L-homoserine. Succinyl-CoA + L-Homoserine <=> CoA + O-Succinyl-L-homoserine (R01777, EC 2.3.1.46). Catalysed by homoserine O-succinyltransferase/O-acetyltransferase: metA (SPH_1690).
O-Succinyl-L-homoserine <=> Succinate + L-Cystathionine. O-Succinyl-L-homoserine + L-Cysteine <=> L-Cystathionine + Succinate (R03260, EC 2.5.1.48). Catalysed by cystathionine gamma-synthase: SPH_1637.
L-Threonine <=> 2-Oxobutanoate. L-Threonine <=> 2-Oxobutanoate + Ammonia (R00996, EC 4.3.1.19). Catalysed by threonine dehydratase: ilvA.
Fe-coproporphyrin III <=> Coproporphyrin III. Fe-coproporphyrin III + 2 H+ <=> Coproporphyrin III + Fe2+ (R11329, EC 4.99.1.9). Catalysed by protoporphyrin/coproporphyrin ferrochelatase: hemH.
Aminofructose 6-phosphate <=> Iminoerythrose 4-phosphate. Aminofructose 6-phosphate + D-Ribose 5-phosphate <=> Iminoerythrose 4-phosphate + Sedoheptulose 7-phosphate (R06590, EC 2.2.1.1). Catalysed by transketolase: tkt1, tkt2, SPH_2319, SPH_2320.
AMP <=> ADP. ATP + AMP <=> 2 ADP (R00127, EC 2.7.4.3). Catalysed by adenylate kinase: SPH_0344.
IMP <=> 1-(5'-Phosphoribosyl)-5-formamido-4-imidazolecarboxamide. IMP + H2O <=> 1-(5'-Phosphoribosyl)-5-formamido-4-imidazolecarboxamide (R01127, EC 3.5.4.10). Catalysed by phosphoribosylaminoimidazolecarboxamide formyltransferase / IMP cyclohydrolase: purH (SPH_0157).
IMP <=> Xanthosine 5'-phosphate. IMP + NAD+ + H2O <=> Xanthosine 5'-phosphate + NADH + H+ (R01130, EC 1.1.1.205). Catalysed by IMP dehydrogenase: guaB (SPH_2423).
Xanthosine 5'-phosphate <=> Xanthine. Xanthosine 5'-phosphate + Diphosphate <=> Xanthine + 5-Phospho-alpha-D-ribose 1-diphosphate (R02142, EC 2.4.2.22, 2.4.2.8). Catalysed by hypoxanthine phosphoribosyltransferase: hpt (SPH_0012); xanthine phosphoribosyltransferase: xpt (SPH_1962).
Xanthosine <=> Xanthine. Xanthosine + Orthophosphate <=> Xanthine + alpha-D-Ribose 1-phosphate (R02297, EC 2.4.2.1). Catalysed by purine-nucleoside phosphorylase: SPH_0929; purine-nucleoside phosphorylase: deoD (SPH_0934).
L-Asparagine <=> L-Aspartate. ATP + L-Aspartate + Ammonia <=> AMP + Diphosphate + L-Asparagine (R00483, EC 6.3.1.1). Catalysed by aspartate--ammonia ligase: asnA (SPH_2113).
L-Asparagine <=> L-Aspartate. L-Asparagine + H2O <=> L-Aspartate + Ammonia (R00485, EC 3.5.1.1). Catalysed by L-asparaginase: SPH_2141.
(S)-Lactate <=> Pyruvate. (S)-Lactate + NAD+ <=> Pyruvate + NADH + H+ (R00703, EC 1.1.1.27). Catalysed by L-lactate dehydrogenase: SPH_1335.
Ethanol <=> Acetaldehyde. Ethanol + NAD+ <=> Acetaldehyde + NADH + H+ (R00754, EC 1.1.1.1). Catalysed by acetaldehyde dehydrogenase / alcohol dehydrogenase: SPH_2179; alcohol dehydrogenase, propanol-preferring: SPH_0401.
5-Phosphoribosylamine <=> 5-Phospho-alpha-D-ribose 1-diphosphate. 5-Phosphoribosylamine + Diphosphate + L-Glutamate <=> L-Glutamine + 5-Phospho-alpha-D-ribose 1-diphosphate + H2O (R01072, EC 2.4.2.14). Catalysed by amidophosphoribosyltransferase: purF (SPH_0153).
L-Leucine <=> 4-Methyl-2-oxopentanoate. L-Leucine + 2-Oxoglutarate <=> 4-Methyl-2-oxopentanoate + L-Glutamate (R01090, EC 2.6.1.42). Catalysed by branched-chain amino acid aminotransferase: ilvE.
alpha-D-Glucose <=> beta-D-Glucose (R01602, EC 5.1.3.3). Catalysed by aldose 1-epimerase: SPH_0172.
beta-D-Glucose <=> beta-D-Glucose 6-phosphate. ATP + beta-D-Glucose <=> ADP + beta-D-Glucose 6-phosphate (R01600, EC 2.7.1.2). Catalysed by glucokinase: SPH_0763.
Apo-[acyl-carrier protein] <=> Acyl-carrier protein. CoA + Apo-[acyl-carrier protein] <=> Adenosine 3',5'-bisphosphate + Acyl-carrier protein (R01625, EC 2.7.8.7). Catalysed by holo-[acyl-carrier protein] synthase: acpS (SPH_1803).
alpha-D-Glucose <=> alpha-D-Glucose 6-phosphate. ATP + alpha-D-Glucose <=> ADP + alpha-D-Glucose 6-phosphate (R01786, EC 2.7.1.2). Catalysed by glucokinase: SPH_0763.
N6-Acetyl-LL-2,6-diaminoheptanedioate <=> LL-2,6-Diaminoheptanedioate. N6-Acetyl-LL-2,6-diaminoheptanedioate + H2O <=> Acetate + LL-2,6-Diaminoheptanedioate (R02733, EC 3.5.1.47). Catalysed by N-acetyldiaminopimelate deacetylase: SPH_2284.
5-Phosphoribosylamine <=> 5'-Phosphoribosylglycinamide. ATP + 5-Phosphoribosylamine + Glycine <=> ADP + Orthophosphate + 5'-Phosphoribosylglycinamide (R04144, EC 6.3.4.13). Catalysed by phosphoribosylamine---glycine ligase: purD (SPH_0158).
5'-Phosphoribosylglycinamide <=> 5'-Phosphoribosyl-N-formylglycinamide. 10-Formyltetrahydrofolate + 5'-Phosphoribosylglycinamide <=> Tetrahydrofolate + 5'-Phosphoribosyl-N-formylglycinamide (R04325, EC 2.1.2.2). Catalysed by phosphoribosylglycinamide formyltransferase 1: purN (SPH_0155).
5'-Phosphoribosyl-N-formylglycinamide <=> 2-(Formamido)-N1-(5'-phosphoribosyl)acetamidine. ATP + 5'-Phosphoribosyl-N-formylglycinamide + L-Glutamine + H2O <=> ADP + Orthophosphate + 2-(Formamido)-N1-(5'-phosphoribosyl)acetamidine + L-Glutamate (R04463, EC 6.3.5.3). Catalysed by phosphoribosylformylglycinamidine synthase: SPH_0152.
2-(Formamido)-N1-(5'-phosphoribosyl)acetamidine <=> Aminoimidazole ribotide. ATP + 2-(Formamido)-N1-(5'-phosphoribosyl)acetamidine <=> ADP + Orthophosphate + Aminoimidazole ribotide (R04208, EC 6.3.3.1). Catalysed by phosphoribosylformylglycinamidine cyclo-ligase: purM (SPH_0154).
Aminoimidazole ribotide <=> 5-Carboxyamino-1-(5-phospho-D-ribosyl)imidazole. ATP + Aminoimidazole ribotide + HCO3- <=> ADP + Orthophosphate + 5-Carboxyamino-1-(5-phospho-D-ribosyl)imidazole (R07404, EC 6.3.4.18). Catalysed by 5-(carboxyamino)imidazole ribonucleotide synthase: purK (SPH_0161).
5-Carboxyamino-1-(5-phospho-D-ribosyl)imidazole <=> 1-(5-Phospho-D-ribosyl)-5-amino-4-imidazolecarboxylate (R07405, EC 5.4.99.18). Catalysed by 5-(carboxyamino)imidazole ribonucleotide mutase: purE (SPH_0160).
1-(5-Phospho-D-ribosyl)-5-amino-4-imidazolecarboxylate <=> 1-(5'-Phosphoribosyl)-5-amino-4-(N-succinocarboxamide)-imidazole. ATP + 1-(5-Phospho-D-ribosyl)-5-amino-4-imidazolecarboxylate + L-Aspartate <=> ADP + Orthophosphate + 1-(5'-Phosphoribosyl)-5-amino-4-(N-succinocarboxamide)-imidazole (R04591, EC 6.3.2.6). Catalysed by phosphoribosylaminoimidazole-succinocarboxamide synthase: purC (SPH_0150).
1-(5'-Phosphoribosyl)-5-amino-4-(N-succinocarboxamide)-imidazole <=> 1-(5'-Phosphoribosyl)-5-amino-4-imidazolecarboxamide. 1-(5'-Phosphoribosyl)-5-amino-4-(N-succinocarboxamide)-imidazole <=> Fumarate + 1-(5'-Phosphoribosyl)-5-amino-4-imidazolecarboxamide (R04559, EC 4.3.2.2). Catalysed by adenylosuccinate lyase: purB (SPH_0163).
1-(5'-Phosphoribosyl)-5-amino-4-imidazolecarboxamide <=> 1-(5'-Phosphoribosyl)-5-formamido-4-imidazolecarboxamide. 10-Formyltetrahydrofolate + 1-(5'-Phosphoribosyl)-5-amino-4-imidazolecarboxamide <=> Tetrahydrofolate + 1-(5'-Phosphoribosyl)-5-formamido-4-imidazolecarboxamide (R04560, EC 2.1.2.3). Catalysed by phosphoribosylaminoimidazolecarboxamide formyltransferase / IMP cyclohydrolase: purH.
N6-Acetyl-LL-2,6-diaminoheptanedioate <=> N-Acetyl-L-2-amino-6-oxopimelate. N6-Acetyl-LL-2,6-diaminoheptanedioate + 2-Oxoglutarate <=> N-Acetyl-L-2-amino-6-oxopimelate + L-Glutamate (R04467, EC 2.6.1.-). Catalysed by aminotransferase: SPH_0135.
Links Sinigrin and Sinigrin-6-phosphate. Sinigrin + Protein N(pi)-phospho-L-histidine <=> Sinigrin-6-phosphate + Protein histidine (R13791, EC 2.7.1.-). Catalysed by beta-glucoside PTS system EIICBA component: SPH_0675.
UDP-glucose <=> D-Glucose 1-phosphate. UTP + D-Glucose 1-phosphate <=> Diphosphate + UDP-glucose (R00289, EC 2.7.7.9). Catalysed by UTP--glucose-1-phosphate uridylyltransferase: galU (SPH_2279).
D-Fructose <=> D-Fructose 6-phosphate. ATP + D-Fructose <=> ADP + D-Fructose 6-phosphate (R00760, EC 2.7.1.4). Catalysed by fructokinase: SPH_1829.
Sucrose <=> D-Fructose. Sucrose + H2O <=> D-Fructose + D-Glucose (R00801, EC 3.2.1.26). Catalysed by beta-fructofuranosidase: SPH_1832, SPH_1909.
Sinigrin-6-phosphate + H2O <=> Allyl isothiocyanate + Sulfate + D-Glucose 6-phosphate (R13792, EC 3.2.1.86). Catalysed by 6-phospho-beta-glucosidase: SPH_0382, SPH_0677, SPH_2175.

[Other genes on the map]
plsX (SPH_0137): fatty acid/phospholipid synthesis protein PlsX [K03621; EC 2.3.1.274]
aguB (SPH_1031): N-carbamoylputrescine amidase [K12251; EC 3.5.1.53]
SPH_1067: endo-beta-N-acetylglucosaminidase [K23989; EC 3.2.1.96]

[Modules complete in this genome]
Valine/isoleucine biosynthesis, pyruvate => valine / 2-oxobutanoate => isoleucine (M00019)
Cysteine biosynthesis, serine => cysteine (M00021)
Tryptophan biosynthesis, chorismate => tryptophan (M00023)
Riboflavin biosynthesis, plants and bacteria, GTP => riboflavin/FMN/FAD (M00125)
C10-C20 isoprenoid biosynthesis, bacteria (M00364)
Threonine biosynthesis, aspartate => homoserine => threonine (M00018)
dTDP-L-Rha biosynthesis, Glc-1P => dTDP-L-Rha (M00793)
